ecModel_batch (SysBioChalmers/EnzymeConstrained_humanModels): Beta oxidation of unsaturated fatty acids (n-9) (mitochondrial)
Organism: Homo sapiens
43 reactions and 13 genes.

reaction | equation | compartment | EC | gene rule | PMID
arm_HMR_3218: (arm) | (13Z)-docosenoyl-CoA + FAD -> pmet_HMR_3218 | mitochondria | - | ACADVL or ACADM or ACAD9 | -
HMR_3218No1: (No1) | 6.825e-06 prot_P49748 [extracellular] + pmet_HMR_3218 [mitochondria] -> FADH2 [mitochondria] + trans,cis-2,13-docosadienoyl-CoA [mitochondria] | several | - | ACADVL | -
HMR_3219No1: (No1) | H2O [mitochondria] + trans,cis-2,13-docosadienoyl-CoA [mitochondria] + 4.9017e-08 prot_P30084 [extracellular] + 4.9017e-08 prot_P40939 [extracellular] + 4.9017e-08 prot_Q08426 [extracellular] -> 3(S)-hydroxy-13-cis-docosenoyl-CoA [mitochondria] | several | - | HADHA and EHHADH and ECHS1 | -
HMR_3220No1: (No1) | 3(S)-hydroxy-13-cis-docosenoyl-CoA [mitochondria] + NAD+ [mitochondria] + 1.5288e-07 prot_P40939 [extracellular] + 1.5288e-07 prot_Q16836 [extracellular] + 1.5288e-07 prot_Q99714 [extracellular] -> 3-oxo-13cis-docosenoyl-CoA [mitochondria] + H+ [mitochondria] + NADH [mitochondria] | several | - | HSD17B10 and HADHA and HADH | -
HMR_3221No1: (No1) | 3-oxo-13cis-docosenoyl-CoA [mitochondria] + CoA [mitochondria] + 1.8769e-05 prot_P40939 [extracellular] + 1.8769e-05 prot_P42765 [extracellular] + 1.8769e-05 prot_P55084 [extracellular] -> (11Z)-eicosenoyl-CoA [mitochondria] + acetyl-CoA [mitochondria] | several | - | HADHA and HADHB and ACAA2 | -
arm_HMR_3222: (arm) | (11Z)-eicosenoyl-CoA + FAD -> pmet_HMR_3222 | mitochondria | - | ACADVL or ACADM or ACAD9 | -
HMR_3222No1: (No1) | 6.825e-06 prot_P49748 [extracellular] + pmet_HMR_3222 [mitochondria] -> FADH2 [mitochondria] + trans,cis-2,11-eicosadienoyl-CoA [mitochondria] | several | - | ACADVL | -
HMR_3223No1: (No1) | H2O [mitochondria] + trans,cis-2,11-eicosadienoyl-CoA [mitochondria] + 4.9017e-08 prot_P30084 [extracellular] + 4.9017e-08 prot_P40939 [extracellular] + 4.9017e-08 prot_Q08426 [extracellular] -> 3(S)-hydroxy-11-cis-eicosenoyl-CoA [mitochondria] | several | - | HADHA and EHHADH and ECHS1 | -
HMR_3224No1: (No1) | 3(S)-hydroxy-11-cis-eicosenoyl-CoA [mitochondria] + NAD+ [mitochondria] + 1.5288e-07 prot_P40939 [extracellular] + 1.5288e-07 prot_Q16836 [extracellular] + 1.5288e-07 prot_Q99714 [extracellular] -> 3-oxo-11-cis-eicosenoyl-CoA [mitochondria] + H+ [mitochondria] + NADH [mitochondria] | several | - | HSD17B10 and HADHA and HADH | -
HMR_3225No1: (No1) | 3-oxo-11-cis-eicosenoyl-CoA [mitochondria] + CoA [mitochondria] + 1.8769e-05 prot_P40939 [extracellular] + 1.8769e-05 prot_P42765 [extracellular] + 1.8769e-05 prot_P55084 [extracellular] -> acetyl-CoA [mitochondria] + oleoyl-CoA [mitochondria] | several | - | HADHA and HADHB and ACAA2 | -
arm_HMR_3226: (arm) | FAD + oleoyl-CoA -> pmet_HMR_3226 | mitochondria | - | ACADVL or ACADM or ACAD9 | -
HMR_3226No1: (No1) | 6.825e-06 prot_P49748 [extracellular] + pmet_HMR_3226 [mitochondria] -> FADH2 [mitochondria] + trans,cis-octadeca-2,9-dienoyl-CoA [mitochondria] | several | - | ACADVL | -
HMR_3227No1: (No1) | H2O [mitochondria] + trans,cis-octadeca-2,9-dienoyl-CoA [mitochondria] + 4.9017e-08 prot_P30084 [extracellular] + 4.9017e-08 prot_P40939 [extracellular] + 4.9017e-08 prot_Q08426 [extracellular] -> (S)-3-hydroxyoleyleoyl-CoA [mitochondria] | several | - | HADHA and EHHADH and ECHS1 | -
HMR_3228No1: (No1) | (S)-3-hydroxyoleyleoyl-CoA [mitochondria] + NAD+ [mitochondria] + 1.5288e-07 prot_P40939 [extracellular] + 1.5288e-07 prot_Q16836 [extracellular] + 1.5288e-07 prot_Q99714 [extracellular] -> 3-oxooleoyl-CoA [mitochondria] + H+ [mitochondria] + NADH [mitochondria] | several | - | HSD17B10 and HADHA and HADH | -
HMR_3229No1: (No1) | 3-oxooleoyl-CoA [mitochondria] + CoA [mitochondria] + 1.8769e-05 prot_P40939 [extracellular] + 1.8769e-05 prot_P42765 [extracellular] + 1.8769e-05 prot_P55084 [extracellular] -> 7-hexadecenoyl-CoA [mitochondria] + acetyl-CoA [mitochondria] | several | - | HADHA and HADHB and ACAA2 | -
arm_HMR_3230: (arm) | 7-hexadecenoyl-CoA + FAD -> pmet_HMR_3230 | mitochondria | - | ACADVL or ACADM or ACAD9 | -
HMR_3230No1: (No1) | 6.825e-06 prot_P49748 [extracellular] + pmet_HMR_3230 [mitochondria] -> FADH2 [mitochondria] + trans,cis-hexadeca-2,7-dienoyl-CoA [mitochondria] | several | - | ACADVL | -
HMR_3231No1: (No1) | H2O [mitochondria] + trans,cis-hexadeca-2,7-dienoyl-CoA [mitochondria] + 4.9017e-08 prot_P30084 [extracellular] + 4.9017e-08 prot_P40939 [extracellular] + 4.9017e-08 prot_Q08426 [extracellular] -> (S)-3-hydroxy-7-hexadecenoyl-CoA [mitochondria] | several | - | HADHA and EHHADH and ECHS1 | -
HMR_3232No1: (No1) | (S)-3-hydroxy-7-hexadecenoyl-CoA [mitochondria] + NAD+ [mitochondria] + 1.5288e-07 prot_P40939 [extracellular] + 1.5288e-07 prot_Q16836 [extracellular] + 1.5288e-07 prot_Q99714 [extracellular] -> 3-oxo-7-hexadecenoyl-CoA [mitochondria] + H+ [mitochondria] + NADH [mitochondria] | several | - | HSD17B10 and HADHA and HADH | -
HMR_3233No1: (No1) | 3-oxo-7-hexadecenoyl-CoA [mitochondria] + CoA [mitochondria] + 1.8769e-05 prot_P40939 [extracellular] + 1.8769e-05 prot_P42765 [extracellular] + 1.8769e-05 prot_P55084 [extracellular] -> 5-tetradecenoyl-CoA [mitochondria] + acetyl-CoA [mitochondria] | several | - | HADHA and HADHB and ACAA2 | -
arm_HMR_3234: (arm) | 5-tetradecenoyl-CoA + FAD -> pmet_HMR_3234 | mitochondria | - | ACADVL or ACADM or ACAD9 | -
HMR_3234No1: (No1) | 6.825e-06 prot_P49748 [extracellular] + pmet_HMR_3234 [mitochondria] -> FADH2 [mitochondria] + trans,cis-myristo-2,5-dienoyl-CoA [mitochondria] | several | - | ACADVL | -
HMR_3235No1: (No1) | H2O [mitochondria] + trans,cis-myristo-2,5-dienoyl-CoA [mitochondria] + 4.9017e-08 prot_P30084 [extracellular] + 4.9017e-08 prot_P40939 [extracellular] + 4.9017e-08 prot_Q08426 [extracellular] -> cis-(3S)-hydroxytetradec-5-enoyl-CoA [mitochondria] | several | - | HADHA and EHHADH and ECHS1 | -
HMR_3236No1: (No1) | cis-(3S)-hydroxytetradec-5-enoyl-CoA [mitochondria] + NAD+ [mitochondria] + 1.5288e-07 prot_P40939 [extracellular] + 1.5288e-07 prot_Q16836 [extracellular] + 1.5288e-07 prot_Q99714 [extracellular] -> 3-oxomyrist-5-enoyl-CoA [mitochondria] + H+ [mitochondria] + NADH [mitochondria] | several | - | HSD17B10 and HADHA and HADH | -
HMR_3237No1: (No1) | 3-oxomyrist-5-enoyl-CoA [mitochondria] + CoA [mitochondria] + 1.8769e-05 prot_P40939 [extracellular] + 1.8769e-05 prot_P42765 [extracellular] + 1.8769e-05 prot_P55084 [extracellular] -> (3Z)-dodecenoyl-CoA [mitochondria] + acetyl-CoA [mitochondria] | several | - | HADHA and HADHB and ACAA2 | -
arm_HMR_3239_REV: (reversible) (arm) | (3Z)-dodecenoyl-CoA -> pmet_HMR_3239_REV | mitochondria | - | ECH1 or ECI1 or ECI2 | -
HMR_3239_REVNo1: (reversible) (No1) | 5.6805e-08 prot_Q13011 [extracellular] + pmet_HMR_3239_REV [mitochondria] -> (2E)-dodecenoyl-CoA [mitochondria] | several | - | ECH1 | -
arm_HMR_3239: (arm) | (2E)-dodecenoyl-CoA -> pmet_HMR_3239 | mitochondria | - | ECH1 or ECI1 or ECI2 | -
HMR_3239No1: (No1) | 5.6805e-08 prot_Q13011 [extracellular] + pmet_HMR_3239 [mitochondria] -> (3Z)-dodecenoyl-CoA [mitochondria] | several | - | ECH1 | -
HMR_3239No2: (No2) | 1.0175e-05 prot_P42126 [extracellular] + pmet_HMR_3239 [mitochondria] -> (3Z)-dodecenoyl-CoA [mitochondria] | several | - | ECI1 | -
HMR_3239No3: (No3) | 1.0175e-05 prot_O75521 [extracellular] + pmet_HMR_3239 [mitochondria] -> (3Z)-dodecenoyl-CoA [mitochondria] | several | - | ECI2 | -
HMR_3239_REVNo2: (reversible) (No2) | 1.0175e-05 prot_P42126 [extracellular] + pmet_HMR_3239_REV [mitochondria] -> (2E)-dodecenoyl-CoA [mitochondria] | several | - | ECI1 | -
HMR_3239_REVNo3: (reversible) (No3) | 1.0175e-05 prot_O75521 [extracellular] + pmet_HMR_3239_REV [mitochondria] -> (2E)-dodecenoyl-CoA [mitochondria] | several | - | ECI2 | -
HMR_3234No2: (No2) | 1.4468e-05 prot_P11310 [extracellular] + pmet_HMR_3234 [mitochondria] -> FADH2 [mitochondria] + trans,cis-myristo-2,5-dienoyl-CoA [mitochondria] | several | - | ACADM | -
HMR_3234No3: (No3) | 2.8637e-08 prot_Q9H845 [extracellular] + pmet_HMR_3234 [mitochondria] -> FADH2 [mitochondria] + trans,cis-myristo-2,5-dienoyl-CoA [mitochondria] | several | - | ACAD9 | -
HMR_3230No2: (No2) | 1.4468e-05 prot_P11310 [extracellular] + pmet_HMR_3230 [mitochondria] -> FADH2 [mitochondria] + trans,cis-hexadeca-2,7-dienoyl-CoA [mitochondria] | several | - | ACADM | -
HMR_3230No3: (No3) | 2.8637e-08 prot_Q9H845 [extracellular] + pmet_HMR_3230 [mitochondria] -> FADH2 [mitochondria] + trans,cis-hexadeca-2,7-dienoyl-CoA [mitochondria] | several | - | ACAD9 | -
HMR_3226No2: (No2) | 1.4468e-05 prot_P11310 [extracellular] + pmet_HMR_3226 [mitochondria] -> FADH2 [mitochondria] + trans,cis-octadeca-2,9-dienoyl-CoA [mitochondria] | several | - | ACADM | -
HMR_3226No3: (No3) | 2.8637e-08 prot_Q9H845 [extracellular] + pmet_HMR_3226 [mitochondria] -> FADH2 [mitochondria] + trans,cis-octadeca-2,9-dienoyl-CoA [mitochondria] | several | - | ACAD9 | -
HMR_3222No2: (No2) | 1.4468e-05 prot_P11310 [extracellular] + pmet_HMR_3222 [mitochondria] -> FADH2 [mitochondria] + trans,cis-2,11-eicosadienoyl-CoA [mitochondria] | several | - | ACADM | -
HMR_3222No3: (No3) | 2.8637e-08 prot_Q9H845 [extracellular] + pmet_HMR_3222 [mitochondria] -> FADH2 [mitochondria] + trans,cis-2,11-eicosadienoyl-CoA [mitochondria] | several | - | ACAD9 | -
HMR_3218No2: (No2) | 1.4468e-05 prot_P11310 [extracellular] + pmet_HMR_3218 [mitochondria] -> FADH2 [mitochondria] + trans,cis-2,13-docosadienoyl-CoA [mitochondria] | several | - | ACADM | -
HMR_3218No3: (No3) | 2.8637e-08 prot_Q9H845 [extracellular] + pmet_HMR_3218 [mitochondria] -> FADH2 [mitochondria] + trans,cis-2,13-docosadienoyl-CoA [mitochondria] | several | - | ACAD9 | -